Cardiolipin Biosynthesis CL(15:0/i-15:0/16:0/i-22:0) (SMP0663387)

Organism: Rattus norvegicus
Category: Metabolite Pathway / Metabolic
Propagated by homology from SMP0222874

Summary:
Cardiolipin (CL) is an important component of the inner mitochondrial membrane where it constitutes about 20% of the total lipid composition. It is essential for the optimal function of numerous enzymes that are involved in mitochondrial energy metabolism (Wikipedia). Cardiolipin biosynthesis occurs mainly in the mitochondria, but there also exists an alternative synthesis route for CDP-diacylglycerol that takes place in the endoplasmic reticulum. This second route may supplement this pathway. All membrane-localized enzymes are coloured dark green in the image. First, dihydroxyacetone phosphate (or glycerone phosphate) from glycolysis is used by the cytosolic enzyme glycerol-3-phosphate dehydrogenase [NAD(+)] to synthesize sn-glycerol 3-phosphate. Second, the mitochondrial outer membrane enzyme glycerol-3-phosphate acyltransferase esterifies an acyl-group to the sn-1 position of sn-glycerol 3-phosphate to form 1-acyl-sn-glycerol 3-phosphate (lysophosphatidic acid or LPA). Third, the enzyme 1-acyl-sn-glycerol-3-phosphate acyltransferase converts LPA into phosphatidic acid (PA or 1,2-diacyl-sn-glycerol 3-phosphate) by esterifying an acyl-group to the sn-2 position of the glycerol backbone. PA is then transferred to the inner mitochondrial membrane to continue cardiolipin synthesis. Fourth, magnesium-dependent phosphatidate cytidylyltransferase catalyzes the conversion of PA into CDP-diacylglycerol. Fifth, CDP-diacylglycerol--glycerol-3-phosphate 3-phosphatidyltransferase synthesizes phosphatidylglycerophosphate (PGP). Sixth, phosphatidylglycerophosphatase and protein-tyrosine phosphatase dephosphorylates PGP to form phosphatidylglycerol (PG). Last, cardiolipin synthase catalyzes the synthesis of cardiolipin by transferring a phosphatidyl group from a second CDP-diacylglycerol to PG. It requires a divalent metal cation cofactor.

References:
PMID 15057822, PMID 22673903, PMID 15489334, PMID 15632090